One subsystem of Cutibacterium_4 (cgj-tang/MAMBO_MCMC_run), a genome-scale metabolic model of an organism or community that the file does not name: 18 reactions and 15 genes.
The model file names no subsystems; reactions are grouped by the subsystem or pathway that their identifiers have in BiGG, VMH, KEGG or MetaCyc, so a group may be only a fragment of its pathway.

1. N2-Acetyl-L-ornithine:2-oxoglutarate aminotransferase, EC 2.6.1.11
   2-Oxoglutarate + N-Acetylornithine <-> L-Glutamate + 2-Acetamido-5-oxopentanoate  (cytosol_0)
   Genes: kb|g.2938.peg.227

2. ATP:L-glutamate 5-phosphotransferase, EC 2.7.2.11
   ATP + L-Glutamate + H+ <-> ADP + L-Glutamyl 5-phosphate  (cytosol_0)
   Genes: kb|g.2938.peg.1852

3. L-Glutamate-5-semialdehyde:NADP+ 5-oxidoreductase (phosphorylationg), EC 1.2.1.41
   NADPH + L-Glutamyl 5-phosphate -> NADP + Phosphate + L-Glutamate5-semialdehyde  (cytosol_0)
   Genes: kb|g.2938.peg.1032

4. L-Glutamate 5-semialdehyde:NAD+ oxidoreductase, EC 1.2.1.88, 1.5.1.12
   H2O + NAD + L-Glutamate5-semialdehyde -> NADH + L-Glutamate + 2 H+  (cytosol_0)
   Genes: kb|g.2938.peg.1831

5. Acetyl-CoA:L-glutamate N-acetyltransferase, EC 2.3.1.1
   Acetyl-CoA + L-Glutamate -> CoA + H+ + N-Acetyl-L-glutamate  (cytosol_0)
   Genes: (kb|g.2938.peg.889) or (kb|g.2938.peg.1428)

6. N2-Acetyl-L-ornithine:L-glutamate N-acetyltransferase, EC 2.3.1.35
   L-Glutamate + N-Acetylornithine <-> Ornithine + N-Acetyl-L-glutamate  (cytosol_0)
   Genes: (kb|g.2938.peg.889) or (kb|g.2938.peg.1428)

7. L-Ornithine ammonia-lyase(cyclizing), EC 4.3.1.12
   Ornithine -> NH3 + H+ + L-Proline  (cytosol_0)
   Genes: kb|g.2938.peg.152

8. L-Proline:NAD+ 5-oxidoreductase, EC 1.5.1.2
   NAD + L-Proline <-> NADH + H+ + 1-Pyrroline-5-carboxylate  (cytosol_0)
   Genes: kb|g.2938.peg.1101

9. Proline dehydrogenase, EC 1.5.99.8
   FAD + L-Proline <-> FADH2 + 1-Pyrroline-5-carboxylate  (cytosol_0)
   Genes: (kb|g.2938.peg.1320) or (kb|g.2938.peg.1831)

10. L-Proline:NADP+ 5-oxidoreductase, EC 1.5.1.2
   NADP + L-Proline <-> NADPH + H+ + 1-Pyrroline-5-carboxylate  (cytosol_0)
   Genes: kb|g.2938.peg.1101

11. Carbamoyl-phosphate:L-ornithine carbamoyltransferase, EC 2.1.3.3
   Ornithine + Carbamoylphosphate -> Phosphate + 2 H+ + Citrulline  (cytosol_0)
   Genes: kb|g.2938.peg.651

12. L-Ornithine carboxy-lyase, EC 4.1.1.17
   Ornithine + H+ -> CO2 + Putrescine  (cytosol_0)
   Genes: unknown gene

13. ATP:N-acetyl-L-glutamate 5-phosphotransferase, EC 2.7.2.8
   ATP + H+ + N-Acetyl-L-glutamate <-> ADP + n-acetylglutamyl-phosphate  (cytosol_0)
   Genes: kb|g.2938.peg.0

14. N-Acetyl-L-glutamate-5-semialdehyde:NADP+ 5-oxidoreductase, EC 1.2.1.38
   NADPH + n-acetylglutamyl-phosphate -> NADP + Phosphate + 2-Acetamido-5-oxopentanoate  (cytosol_0)
   Genes: kb|g.2938.peg.1283

15. L-glutamate 5-semialdehyde dehydratase (spontaneous)
   L-Glutamate5-semialdehyde -> H2O + H+ + 1-Pyrroline-5-carboxylate  (cytosol_0)
   Genes: unknown gene

16. L-Arginine iminohydrolase, EC 3.5.3.6
   H2O + L-Arginine -> NH3 + Citrulline  (cytosol_0)
   Genes: kb|g.2938.peg.591

17. Urea-1-carboxylate amidohydrolase, EC 3.5.1.54
   H2O + 3 H+ + Allophanate -> 2 CO2 + 2 NH3  (cytosol_0)
   Genes: (kb|g.2938.peg.1245) and (kb|g.2938.peg.1326)

18. trans-4-Hydroxy-L-proline:NAD+ oxidoreductase, EC 1.5.-.-
   FAD + trans-4-Hydroxy-L-proline <-> FADH2 + 3-Hydroxy-L-1-pyrroline-5-carboxylate  (cytosol_0)
   Genes: (kb|g.2938.peg.1320) or (kb|g.2938.peg.1831)

Subsystem: Arginine and proline metabolism